Path2Models BMID000000141809: Tryptophan metabolism
Organism: Pseudoalteromonas haloplanktis (strain TAC 125)
10 reactions and 16 genes.
The model assigns no subsystems; reactions are grouped by the KEGG pathway of their KEGG reaction, so a group may be only a fragment of its pathway. Arrows are two-way because the pipeline did not curate directions.

1. (S)-3-Hydroxybutanoyl-CoA hydro-lyase (MNXR1863_i), EC 4.2.1.-, 4.2.1.116, 4.2.1.17, 4.2.1.55
   H2O + crotonoyl-CoA(4-) <=> (S)-3-hydroxybutanoyl-CoA(4-)  (intracellular)
   Genes: PSHAa0011 or PSHAa0903 or PSHAa0905 or PSHAa0967

2. (S)-3-Hydroxybutanoyl-CoA:NAD+ oxidoreductase (MNXR2899_i), EC 1.1.1.157, 1.1.1.211, 1.1.1.35
   H(+) + NADH(2-) + acetoacetyl-CoA(4-) <=> (S)-3-hydroxybutanoyl-CoA(4-) + NAD(+)  (intracellular)
   Genes: PSHAa0011 or PSHAa0967 or PSHAa0399

3. 2-oxoadipate dehydrogenase complex (MNXR103_i), EC 1.2.1.52, 1.2.4.2, 1.8.1.4, 2.3.1.61
   CoA + 2-oxoadipate(2-) + NAD(+) <=> NADH(2-) + CO(2) + glutaryl-CoA(5-)  (intracellular)
   Genes: PSHAa1647

4. Indole-3-acetaldehyde:NAD+ oxidoreductase (MNXR654_i), EC 1.2.1.3
   H2O + indole-3-acetaldehyde + NAD(+) <=> 2 H(+) + NADH(2-) + indole-3-acetate  (intracellular)
   Genes: PSHAb0219 or MetaCyc_GJIU_3286_MONOMER

5. 3-Indoleacetonitrile aminohydrolase (MNXR3912_i), EC 3.5.5.1
   H(+) + indole-3-acetonitrile + 2 H2O <=> H(+) + NH4(+) + indole-3-acetate  (intracellular)
   Genes: PSHAa2676 or MetaCyc_GJIU_2731_MONOMER

6. 5-Hydroxyindoleacetaldehyde:NAD+ oxidoreductase (MNXR275_i), EC 1.2.1.3
   2 H(+) + NADH(2-) + (5-hydroxyindol-3-yl)acetate <=> (5-hydroxyindol-3-yl)acetaldehyde + H2O + NAD(+)  (intracellular)
   Genes: PSHAb0219 or MetaCyc_GJIU_3286_MONOMER

7. 5-hydroxyindoleacetaldehyde:oxygen oxidoreductase (MNXR274_i), EC 1.2.3.1
   H(+) + (5-hydroxyindol-3-yl)acetate + hydrogen peroxide <=> (5-hydroxyindol-3-yl)acetaldehyde + H2O + dioxygen  (intracellular)
   Genes: PSHAb0219

8. R02670 (MNXR46091_i), EC 1.11.1.21, 1.11.1.6
   2 H(+) + 2 hydrogen peroxide + 2 superoxide + Cinnavalininate <=> 2 3-hydroxyanthranilate + 4 dioxygen  (intracellular)
   Genes: PSHAa1737 or PSHAb0205

9. Acetyl-CoA:acetyl-CoA C-acetyltransferase (MNXR341_i), EC 2.3.1.16, 2.3.1.9
   CoA + acetoacetyl-CoA(4-) <=> 2 acetyl-CoA(4-)  (intracellular)
   Genes: PSHAa0908 or PSHAa1454 or PSHAa1586 or PSHAa2128

10. R04293 (MNXR4558_i)
   H2O + quinolinate(2-) <=> cis,cis-2-amino-3-(3-oxoprop-1-enyl)but-2-enedioate  (intracellular)

Genes: PSHAa0011, PSHAa0967, PSHAa0399, PSHAa0903, PSHAa0905, PSHAa0908, PSHAa1454, PSHAa1586, PSHAa2128, PSHAa1737, PSHAb0205, PSHAa1647, PSHAb0219, MetaCyc_GJIU_3286_MONOMER, PSHAa2676, MetaCyc_GJIU_2731_MONOMER